AGORA2 Escherichia coli O104 H4 str H112180282: Nucleotide interconversion
Organism: Escherichia coli O104 H4 str H112180282
86 reactions and 74 genes.

reaction | equation | compartment | EC | gene rule | PMID
2,3-Cyclic UMP 3-nucleotidohydrolase | 2,3-cyclic UMP(1-) + Water → 3-UMP(2-) + proton | cytosol | 3.1.4.16 | I1C_RS0100585 | -
2,3-Cyclic CMP 3-nucleotidohydrolase | 2,3-Cyclic CMP + Water → 3-cmp + proton | cytosol | 3.1.4.16 | I1C_RS0100585 | -
2,3-Cyclic AMP 3-nucleotidohydrolase | 2,3-Cyclic AMP + Water → 3-AMP(2-) + proton | cytosol | 3.1.4.16 | I1C_RS0100585 | -
2,3-Cyclic GMP 3-nucleotidohydrolase | 2,3-Cyclic GMP + Water → 3-GMP + proton | cytosol | 3.1.4.16 | I1C_RS0100585 | -
Adenylate Kinase | AMP + ATP ⇌ 2 ADP | cytosol | 2.7.4.3 | 1038927.6.2625_17.peg | -
Adentylate Kinase (GTP) | AMP + GTP ⇌ ADP + GDP | cytosol | 2.7.4.10, 2.7.4.4 | 1038927.6.2625_17.peg | -
Adenylate Cyclase | ATP → 3,5-cyclic AMP(1-) + Diphosphate | cytosol | 4.6.1.1 | (I1C_RS0119740 or I1C_RS0123950 or WP_000281680.1) or (WP_000281680.1 or I1C_RS0119740 or I1C_RS0123950) | -
3, 5-Cyclic-Nucleotide Phosphodiesterase | 3,5-cyclic AMP(1-) + Water → AMP + proton | cytosol | 3.1.4.17, 3.1.4.53 | I1C_RS0119630 | -
ADPribose Diphosphatase | ADPribose + Water → AMP + 2 proton + alpha-D-Ribose 5-phosphate | cytosol | 3.6.1.13 | WP_000917117.1 or I1C_RS0119640 | -
AMP nucleosidase | AMP + Water → Adenine + alpha-D-Ribose 5-phosphate | cytosol | 3.2.2.4 | WP_001060231.1 or I1C_RS0113730 | -
adenine deaminase | Adenine + Water + proton → Hypoxanthine + Ammonium | cytosol | 3.5.4.2 | WP_001065695.1 or I1C_RS0123235 | -
hypoxanthine dehydrogenase | Water + Hypoxanthine + Nicotinamide adenine dinucleotide → proton + Nicotinamide adenine dinucleotide - reduced + Xanthine | cytosol | 1.17.1.4 | I1C_RS0103110 or I1C_RS0118285 or I1C_RS0118290 or I1C_RS0118295 | -
Purine-Nucleoside Phosphorylase (Xanthosine) | hydrogenphosphate + xanthosine ⇌ alpha-D-Ribose 1-phosphate + Xanthine | cytosol | 2.4.2.-, 2.4.2.1 | I1C_RS0101530 or I1C_RS0116040 or (WP_000224877.1 or WP_000084573.1) | -
Purine-Nucleoside Phosphorylase (Adenosine) | Adenosine + hydrogenphosphate ⇌ Adenine + alpha-D-Ribose 1-phosphate | cytosol | 2.4.2.1 | I1C_RS0101530 or I1C_RS0116040 or (WP_000084573.1 or WP_000224877.1) | -
Ap4A hydrolase | P(1),P(4)-bis(5-adenosyl) tetraphosphate(4-) + Water → 2 ADP + 2 proton | cytosol | 3.6.1.41 | I1C_RS0101850 | -
3, 5-Bisphosphate Nucleotidase | Water + adenosine 3,5-bismonophosphate(4-) → AMP + hydrogenphosphate | cytosol | 3.1.3.7, 3.1.3.97 | I1C_RS0100590 | -
3,5-Cyclic-nucleotide 5-nucleotidohydrolase | 3,5-Cyclic nucleotide + Water ⇌ Nucleoside 5-phosphate | cytosol | - | I1C_RS0119630 | -
ATPcytidine 5-Phosphotransferase | ATP + Cytidine → ADP + CMP + proton | cytosol | 2.7.1.213, 2.7.1.48 | I1C_RS0114265 or WP_001295424.1 or (I1C_RS0117930 or WP_000808376.1) | -
cytidine kinase (GTP) | Cytidine + GTP → CMP + GDP + proton | cytosol | 2.7.1.213, 2.7.1.48 | I1C_RS0114265 or WP_001295424.1 or (WP_000808376.1 or I1C_RS0117930) | -
Cytidylate Kinase (CMP) | ATP + CMP ⇌ ADP + CDP | cytosol | 2.7.4.14, 2.7.4.25 | WP_000125016.1 or I1C_RS0106395 | -
adenylate kinase (CTP) | AMP + CTP ⇌ ADP + CDP | cytosol | - | 1038927.6.2625_17.peg | -
Nucleoside-Diphosphate Kinase (ATP:CDP) | ATP + CDP ⇌ ADP + CTP | cytosol | 2.7.4.6 | I1C_RS0116575 or WP_000963837.1 | -
dCTP deaminase | CTP + Water + proton → Ammonium + UTP | cytosol | 3.5.4.13 | I1C_RS0114260 or WP_001234767.1 | -
CTP Synthase (NH3) | ATP + Ammonium + UTP → ADP + CTP + 2 proton + hydrogenphosphate | cytosol | 6.3.4.2 | I1C_RS0117810 or (I1C_RS0120365 or WP_000207685.1) | -
ribonucleoside-triphosphate reductase (CTP) | CTP + Reduced thioredoxin → dCTP + Water + Oxidized thioredoxin | cytosol | 1.17.4.2 | I1C_RS0100695 | -
adenylate kinase (dCTP) | AMP + dCTP ⇌ ADP + dCDP | cytosol | - | 1038927.6.2625_17.peg | -
Cytidylate Kinase (dCMP) | ATP + dCMP ⇌ ADP + dCDP | cytosol | 2.7.4.13, 2.7.4.14, 2.7.4.25 | WP_000125016.1 or I1C_RS0106395 | -
Nucleoside-Diphosphate Kinase (ATP:dCDP) | ATP + dCDP ⇌ ADP + dCTP | cytosol | 2.7.4.6 | I1C_RS0116575 or WP_000963837.1 | -
dCTP deaminase | dCTP + Water + proton → dUTP + Ammonium | cytosol | 3.5.4.13 | I1C_RS0114260 or WP_001234767.1 | -
adenylate kinase (dUTP) | AMP + dUTP ⇌ ADP + dUDP | cytosol | - | 1038927.6.2625_17.peg | -
Nucleoside-Diphosphate Kinase (ATP:dUDP) | ATP + dUDP ⇌ ADP + dUTP | cytosol | 2.7.4.6 | I1C_RS0116575 or WP_000963837.1 | -
ATP:dUMP Phosphotransferase | ATP + dUMP ⇌ ADP + dUDP | cytosol | 3.2.1.18 | I1C_RS0122870 or I1C_RS0125455 or WP_001295237.1 | -
UTPcytidine 5-phosphotransferase | Cytidine + UTP → CMP + proton + UDP | cytosol | 2.7.1.48 | I1C_RS0114265 or WP_001295424.1 or (I1C_RS0117930 or WP_000808376.1) | -
Nucleoside-Diphosphate Kinase (ATP:UDP) | ATP + UDP ⇌ ADP + UTP | cytosol | 2.7.4.6 | 1038927.6.5055_16.peg | -
ribonucleoside-triphosphate reductase (UTP) | Reduced thioredoxin + UTP → dUTP + Water + Oxidized thioredoxin | cytosol | 1.17.4.2 | I1C_RS0100695 | -
Uridine triphosphate:AMP phosphotransferase | AMP + UTP ⇌ ADP + UDP | cytosol | 2.7.4.10 | 1038927.6.2625_17.peg | -
Ribonucleoside-Diphosphate Reductase (CDP) | CDP + Reduced thioredoxin → dCDP + Water + Oxidized thioredoxin | cytosol | 1.17.4.1 | I1C_RS0115060 or (I1C_RS0117250 and I1C_RS0117255 and I1C_RS0117245) or I1C_RS0115055 | -
Deoxyguanylate Kinase (dGMP:ATP) | ATP + dGMP ⇌ ADP + dGDP | cytosol | 2.7.4.12, 2.7.4.13, 2.7.4.8 | (WP_001295237.1 or I1C_RS0122870 or I1C_RS0125455) or (I1C_RS0125455 or I1C_RS0122870 or WP_001295237.1) | -
adenylate kinase (dGTP) | AMP + dGTP ⇌ ADP + dGDP | cytosol | - | 1038927.6.2625_17.peg | -
Nucleoside-Diphosphate Kinase (ATP:dGDP) | ATP + dGDP ⇌ ADP + dGTP | cytosol | 2.7.4.6 | I1C_RS0116575 or WP_000963837.1 | -
Nucleoside triphosphate tripolyhydrolase | dGTP + Water → Deoxyguanosine + triphosphate(5-) | cytosol | 3.1.5.1 | WP_000057094.1 | -
adenylate kinase (Inorganic triphosphate) | AMP + triphosphate(5-) ⇌ ADP + Diphosphate | cytosol | 2.7.4.3 | I1C_RS0104035 or WP_001220233.1 | -
Deoxyuridine Kinase (ATP:Deoxyuridine) | ATP + Deoxyuridine → ADP + dUMP + proton | cytosol | 2.7.1.145, 2.7.1.21 | (WP_000068079.1 or I1C_RS0108880) or WP_001173673.1 | -
Thymidylate Synthase | dUMP + 5,10-Methylenetetrahydrofolate → 7,8-Dihydrofolate + dTMP | cytosol | 2.1.1.45 | 1038927.6.3301_20.peg | -
DTMP Kinase | ATP + dTMP → ADP + dTDP | cytosol | 2.7.4.12, 2.7.4.13, 2.7.4.9 | I1C_RS0108285 or WP_001257000.1 | -
adenylate kinase (dTTP) | AMP + dTTP ⇌ ADP + dTDP | cytosol | - | 1038927.6.2625_17.peg | -
Nucleoside-Diphosphate Kinase (ATP:dTDP) | ATP + dTDP ⇌ ADP + dTTP | cytosol | 2.7.4.6 | I1C_RS0116575 or WP_000963837.1 | -
Deoxyuridine Phosphorylase | Deoxyuridine + hydrogenphosphate ⇌ 2-Deoxy-D-ribose 1-phosphate + uracil | cytosol | 2.4.2.1, 2.4.2.2, 2.4.2.3, 2.4.2.4 | I1C_RS0101530 or (WP_000084573.1 or WP_000224877.1) | -
guanosine-5-triphosphate,3-diphosphate diphosphatase | Guanosine 3-diphosphate 5-triphosphate + Water → proton + hydrogenphosphate + Guanosine 3,5-bis(diphosphate) | cytosol | 3.6.1.40 | WP_001384924.1 or I1C_RS0123810 | -
guanosine-3,5-bis(diphosphate) 3-diphosphatase | Water + Guanosine 3,5-bis(diphosphate) → GDP + Diphosphate | cytosol | 3.1.7.2 | I1C_RS0117830 or I1C_RS0122880 | -
Inosine hydrolase | Water + Inosine → Hypoxanthine + D-ribose | cytosol | 3.2.2.8 | I1C_RS0101750 or I1C_RS0114725 | -
Nucleoside-Diphosphate Kinase (ATP:GDP) | ATP + GDP ⇌ ADP + GTP | cytosol | 2.7.4.6 | I1C_RS0116575 or WP_000963837.1 | -
Nucleoside-Diphosphate Kinase (ATP:DIDP) | ATP + dIDP ⇌ ADP + dITP(4-) | cytosol | 2.7.4.6 | WP_000963837.1 | -
ATP:nucleoside-phosphate phosphotransferase | ATP + Nucleoside phosphate ⇌ ADP + Nucleoside diphosphate | cytosol | - | WP_001295237.1 or I1C_RS0125455 or I1C_RS0122870 | -
5-Nucleotidase (dAMP) | dAMP(2-) + Water → 2-deoxyadenosine + hydrogenphosphate | cytosol | 3.1.3.5, 3.1.3.89 | I1C_RS0104065 | -
Deoxyadenosine Deaminase | 2-deoxyadenosine + Water + proton → Deoxyinosine + Ammonium | cytosol | 3.5.4.4 | I1C_RS0111250 or WP_000567490.1 | -
5-Nucleotidase (AMP) | AMP + Water → Adenosine + hydrogenphosphate | cytosol | 3.1.3.5 | I1C_RS0104065 | -
Adenosine Kinase | Adenosine + ATP → ADP + AMP + proton | cytosol | 2.7.1.20, 2.7.1.74 | WP_001269527.1 or I1C_RS0102100 | -
5-Nucleotidase (dGMP) | dGMP + Water → Deoxyguanosine + hydrogenphosphate | cytosol | 3.1.3.5, 3.1.3.89 | I1C_RS0104065 | -
3, 5-Cyclic-Nucleotide Phosphodiesterase | 3,5-cyclic GMP(1-) + Water → GMP + proton | cytosol | 3.1.4.17, 3.1.4.35 | I1C_RS0119630 | -
Guanylate Kinase (GMP:ATP) | ATP + GMP ⇌ ADP + GDP | cytosol | 2.7.4.8 | (WP_001295237.1 or I1C_RS0122870 or I1C_RS0125455) or (I1C_RS0122870 or I1C_RS0125455 or WP_001295237.1) | -
guanylate kinase (GMPdATP) | dATP + GMP ⇌ dADP + GDP | cytosol | 2.7.4.8 | I1C_RS0122870 or I1C_RS0125455 or WP_001295237.1 | -
adenylate kinase (dATP) | AMP + dATP ⇌ ADP + dADP | cytosol | - | 1038927.6.2625_17.peg | -
Nucleoside-Diphosphate Kinase (ATP:dADP) | ATP + dADP ⇌ ADP + dATP | cytosol | 2.7.4.6 | I1C_RS0116575 or WP_000963837.1 | -
ATP:AMP Phosphotransferase Ec:2.7.4.11 | ATP + dAMP(2-) ⇌ ADP + dADP | cytosol | 2.7.4.11 | I1C_RS0104035 or WP_001220233.1 | -
GMP Reductase | GMP + 2 proton + Nicotinamide adenine dinucleotide phosphate - reduced → IMP + Nicotinamide adenine dinucleotide phosphate + Ammonium | cytosol | 1.7.1.7 | 1038927.6.906.peg | -
Adenylosuccinate Synthase | L-aspartate + GTP + IMP → N6-(1,2-Dicarboxyethyl)-AMP + GDP + 2 proton + hydrogenphosphate | cytosol | 6.3.4.4 | 1038927.6.2061.peg | -
IMP Dehydrogenase | Water + IMP + Nicotinamide adenine dinucleotide → proton + Nicotinamide adenine dinucleotide - reduced + Xanthosine 5-phosphate | cytosol | 1.1.1.205 | 1038927.6.5066_19.peg | -
GMP Synthase | ATP + L-glutamine + Water + Xanthosine 5-phosphate → AMP + L-glutamate + GMP + 2 proton + Diphosphate | cytosol | 6.3.5.2 | 1038927.6.5065_17.peg | -
5-Nucleotidase (GMP) | GMP + Water → Guanosine + hydrogenphosphate | cytosol | 3.1.3.5 | I1C_RS0104065 | -
Guanosine ribohydrolase | Guanosine + Water → Guanine + D-ribose | cytosol | 3.2.2.1 | I1C_RS0101750 or I1C_RS0114725 | -
guanosine kinase | ATP + Guanosine → ADP + GMP + proton | cytosol | 2.7.1.73 | I1C_RS0104050 | -
Guanosine Aminohydrolase | Guanosine + Water + proton ⇌ Ammonium + xanthosine | cytosol | 3.5.4.15 | I1C_RS0114070 | -
Xanthosine hydrolase | Water + xanthosine → D-ribose + Xanthine | cytosol | 3.2.2.8 | I1C_RS0101750 or I1C_RS0114725 | -
5-Nucleotidase (XMP) | Water + Xanthosine 5-phosphate → hydrogenphosphate + xanthosine | cytosol | 3.1.3.5 | I1C_RS0104065 | -
Ribonucleoside-Diphosphate Reductase (ADP) | ADP + Reduced thioredoxin → dADP + Water + Oxidized thioredoxin | cytosol | 1.17.4.1 | I1C_RS0115060 or (I1C_RS0117245 and I1C_RS0117255 and I1C_RS0117250) or I1C_RS0115055 | -
Ribonucleoside-Diphosphate Reductase (GDP) | GDP + Reduced thioredoxin → dGDP + Water + Oxidized thioredoxin | cytosol | 1.17.4.1 | I1C_RS0115060 or (I1C_RS0117255 and I1C_RS0117245 and I1C_RS0117250) or I1C_RS0115055 | -
Ribonucleoside-Diphosphate Reductase (UDP) | Reduced thioredoxin + UDP → dUDP + Water + Oxidized thioredoxin | cytosol | 1.17.4.1 | I1C_RS0115060 or (I1C_RS0117250 and I1C_RS0117255 and I1C_RS0117245) or I1C_RS0115055 | -
ribonucleoside-triphosphate reductase (ATP) | ATP + Reduced thioredoxin → dATP + Water + Oxidized thioredoxin | cytosol | 1.17.4.2 | I1C_RS0100695 | -
ribonucleoside-triphosphate reductase (GTP) | GTP + Reduced thioredoxin → dGTP + Water + Oxidized thioredoxin | cytosol | 1.17.4.2 | I1C_RS0100695 | -
Sulfate Adenylyltransferase | ATP + proton + sulfate → 5-adenylyl sulfate(2-) + Diphosphate | cytosol | 2.7.7.4 | 1038927.6.323_10.peg or 1038927.6.324_9.peg | -
Adenylyl-Sulfate Kinase | 5-adenylyl sulfate(2-) + ATP → ADP + proton + Phosphoadenosine phosphosulfate | cytosol | 2.7.1.25 | 1038927.6.325.peg | -
Thymidine Kinase (ATP:Thymidine) | ATP + Thymidine → ADP + dTMP + proton | cytosol | 2.7.1.145, 2.7.1.21 | (I1C_RS0108880 or WP_000068079.1) or WP_001173673.1 | -
UMP Kinase | ATP + UMP ⇌ ADP + UDP | cytosol | 2.7.4.14, 2.7.4.22, 2.7.4.4 | (WP_001220233.1 or I1C_RS0104035) or (I1C_RS0125455 or I1C_RS0122870 or WP_001295237.1) | -
ITPcytidine 5-phosphotransferase | Cytidine + ITP(3-) → CMP + proton + IDP(3-) | cytosol | 2.7.4.14 | (I1C_RS0106395 or WP_000125016.1) or (WP_000808376.1 or I1C_RS0117930) | -
Nucleoside-Diphosphate Kinase (ATP:IDP) | ATP + IDP(3-) ⇌ ADP + ITP(3-) | cytosol | 2.7.4.6 | I1C_RS0116575 or WP_000963837.1 | -